490.6 (emmamglass/Bacterial_Pathogens_GENRE_Database): beta-Alanine metabolism
Organism: Neisseria sicca
5 reactions and 6 genes.
The model file names no subsystems; reactions are grouped by the subsystem or pathway that their identifiers have in BiGG, VMH, KEGG or MetaCyc, so a group may be only a fragment of its pathway.
Identifiers like nsi:A6J88_00585 are KEGG genes, often of other species, which seem to stand in for this genome's matching genes.

1. L-Aspartate 1-Carboxy-Lyase (Beta-Alanine-Forming), EC 4.1.1.11, 4.1.1.15
   L-Aspartate + H+ → beta-Alanine + CO2  (cytosol)
   Genes: nsi:A6J88_00585

2. 3-aminopropanal:NAD+ oxidoreductase, EC 1.2.1.-, 1.2.1.19, 1.2.1.3
   3-Aminopropanal + H2O + NAD ⇌ NADH + 2 H+ + beta-Alanine  (cytosol)
   Genes: nsi:A6J88_06175

3. Pantoate:Beta-Alanine Ligase (Amp-Forming), EC 6.3.2.1
   Pantoate + ATP + beta-Alanine → PPi + AMP + 2 H+ + PAN  (cytosol)
   Genes: nsi:A6J88_10930

4. 3-Hydroxypropionyl-CoA hydro-lyase, EC 4.2.1.116, 4.2.1.17
   3-Hydroxypropanoyl-CoA ⇌ H2O + Acrylyl-CoA  (cytosol)
   Genes: dex:HWD60_13890

5. Propanoyl-Coa:(Acceptor) 2,3-Oxidoreductase, EC 1.3.99.3
   Acrylyl-CoA + FADH2 → FAD + Propionyl-CoA  (cytosol)
   Genes: chel:AL346_13345 or sphz:E3D81_05400